KBase model GCF_000009825.1: Alternate Carbon Metabolism
Organism: Shouchella clausii KSM-K16
6 reactions and 10 genes.
The model file names no subsystems; reactions are grouped by the subsystem or pathway that their identifiers have in BiGG, VMH, KEGG or MetaCyc, so a group may be only a fragment of its pathway.

- H2O + LACT <=> D-Glucose + Galactose in the cytosol. Lactose galactohydrolase (EC 3.2.1.108, 3.2.1.23), encoded by ABC_RS19425 and ABC_RS18210 and ABC_RS07425. KEGG R06114.
- NAD + D-mannitol-1-phosphate <=> NADH + H+ + D-fructose-6-phosphate in the cytosol. D-Mannitol-1-phosphate:NAD+ 5-oxidoreductase (EC 1.1.1.17), encoded by ABC_RS15250. KEGG R00758.
- H2O + Arbutin-6P <=> D-glucose-6-phosphate + Quinol in the cytosol. Arbutin 6-phosphate glucohydrolase (EC 3.2.1.86), encoded by ABC_RS03395 and ABC_RS18985 and ABC_RS19605.
- Glycolate + Ubiquinone-8 <=> Glyoxalate + Ubiquinol-8 in the cytosol. Glycolate oxidase, encoded by ABC_RS11355 and ABC_RS11345 and ABC_RS11350.
- Glycolate + Menaquinone 8 => Glyoxalate + Menaquinol 8 in the cytosol. Glycolate oxidase, encoded by ABC_RS11355 and ABC_RS11345 and ABC_RS11350.
- Glycolate + 2-Demethylmenaquinone 8 => Glyoxalate + 2-Demethylmenaquinol 8 in the cytosol. Glycolate oxidase, encoded by ABC_RS11355 and ABC_RS11345 and ABC_RS11350.

Genes: ABC_RS19425, ABC_RS18210, ABC_RS07425, ABC_RS15250, ABC_RS03395, ABC_RS18985, ABC_RS19605, ABC_RS11355, ABC_RS11345, ABC_RS11350